Cardiolipin Biosynthesis CL(18:0/18:4(6Z,9Z,12Z,15Z)/14:0/20:3(11Z,14Z,17Z)) (SMP0650709)

Organism: Rattus norvegicus
Category: Metabolite Pathway / Metabolic
Propagated by homology from SMP0212802

Summary:
Cardiolipin (CL) is an important component of the inner mitochondrial membrane where it constitutes about 20% of the total lipid composition. It is essential for the optimal function of numerous enzymes that are involved in mitochondrial energy metabolism (Wikipedia). Cardiolipin biosynthesis occurs mainly in the mitochondria, but there also exists an alternative synthesis route for CDP-diacylglycerol that takes place in the endoplasmic reticulum. This second route may supplement this pathway. All membrane-localized enzymes are coloured dark green in the image. First, dihydroxyacetone phosphate (or glycerone phosphate) from glycolysis is used by the cytosolic enzyme glycerol-3-phosphate dehydrogenase [NAD(+)] to synthesize sn-glycerol 3-phosphate. Second, the mitochondrial outer membrane enzyme glycerol-3-phosphate acyltransferase esterifies an acyl-group to the sn-1 position of sn-glycerol 3-phosphate to form 1-acyl-sn-glycerol 3-phosphate (lysophosphatidic acid or LPA). Third, the enzyme 1-acyl-sn-glycerol-3-phosphate acyltransferase converts LPA into phosphatidic acid (PA or 1,2-diacyl-sn-glycerol 3-phosphate) by esterifying an acyl-group to the sn-2 position of the glycerol backbone. PA is then transferred to the inner mitochondrial membrane to continue cardiolipin synthesis. Fourth, magnesium-dependent phosphatidate cytidylyltransferase catalyzes the conversion of PA into CDP-diacylglycerol. Fifth, CDP-diacylglycerol--glycerol-3-phosphate 3-phosphatidyltransferase synthesizes phosphatidylglycerophosphate (PGP). Sixth, phosphatidylglycerophosphatase and protein-tyrosine phosphatase dephosphorylates PGP to form phosphatidylglycerol (PG). Last, cardiolipin synthase catalyzes the synthesis of cardiolipin by transferring a phosphatidyl group from a second CDP-diacylglycerol to PG. It requires a divalent metal cation cofactor.

References:
PMID 15057822, PMID 22673903, PMID 15489334, PMID 15632090